# Cardiolipin Biosynthesis CL(20:3(11Z,14Z,17Z)/18:1(9Z)/20:5(5Z,8Z,11Z,14Z,17Z)/22:6(4Z,7Z,10Z,13Z,16Z,19Z)) (SMP0240845)

Organism: Homo sapiens
Category: Metabolite Pathway / Metabolic

## Description
Cardiolipin (CL) is an important component of the inner mitochondrial membrane where it constitutes about 20% of the total lipid composition. It is essential for the optimal function of numerous enzymes that are involved in mitochondrial energy metabolism (Wikipedia). Cardiolipin biosynthesis occurs mainly in the mitochondria, but there also exists an alternative synthesis route for CDP-diacylglycerol that takes place in the endoplasmic reticulum. This second route may supplement this pathway. All membrane-localized enzymes are coloured dark green in the image. First, dihydroxyacetone phosphate (or glycerone phosphate) from glycolysis is used by the cytosolic enzyme glycerol-3-phosphate dehydrogenase [NAD(+)] to synthesize sn-glycerol 3-phosphate. Second, the mitochondrial outer membrane enzyme glycerol-3-phosphate acyltransferase esterifies an acyl-group to the sn-1 position of sn-glycerol 3-phosphate to form 1-acyl-sn-glycerol 3-phosphate (lysophosphatidic acid or LPA). Third, the enzyme 1-acyl-sn-glycerol-3-phosphate acyltransferase converts LPA into phosphatidic acid (PA or 1,2-diacyl-sn-glycerol 3-phosphate) by esterifying an acyl-group to the sn-2 position of the glycerol backbone. PA is then transferred to the inner mitochondrial membrane to continue cardiolipin synthesis. Fourth, magnesium-dependent phosphatidate cytidylyltransferase catalyzes the conversion of PA into CDP-diacylglycerol. Fifth, CDP-diacylglycerol--glycerol-3-phosphate 3-phosphatidyltransferase synthesizes phosphatidylglycerophosphate (PGP). Sixth, phosphatidylglycerophosphatase and protein-tyrosine phosphatase dephosphorylates PGP to form phosphatidylglycerol (PG). Last, cardiolipin synthase catalyzes the synthesis of cardiolipin by transferring a phosphatidyl group from a second CDP-diacylglycerol to PG. It requires a divalent metal cation cofactor.

## Proteins
Glycerol-3-phosphate dehydrogenase [NAD(+)], cytoplasmic (GPD1, P21695); 1-Acyl-sn-glycerol-3-phosphate acyltransferase epsilon (AGPAT5, Q9NUQ2); Phosphatidate cytidylyltransferase 2 (CDS2, O95674); CDP-diacylglycerol--glycerol-3-phosphate 3-phosphatidyltransferase, mitochondrial (PGS1, Q32NB8); Phosphatidylglycerophosphatase and protein-tyrosine phosphatase 1 (PTPMT1, Q8WUK0); Cardiolipin synthase (CRLS1, Q9UJA2); Glycerol-3-phosphate acyltransferase

## Genes in the diagram
GPAM

## Metabolites
Coenzyme A; Cytidine monophosphate; Cytidine triphosphate; Dihydroxyacetone phosphate; Eicosatrienoyl-CoA; Glycerol 3-phosphate; Hydrogen Ion; NAD; NADH; Oleoyl-CoA; PG(16:0/16:0); Phosphate; Pyrophosphate; Water

## Reactions among these elements
1. Dihydroxyacetone phosphate + NADH => Glycerol 3-phosphate + NAD; enzyme: Glycerol-3-phosphate dehydrogenase [NAD(+)], cytoplasmic (GPD1)

## References
PMID 16678169, PMID 21173190, PMID 22409430, PMID 18238778, PMID 24549054, PMID 7772607, PMID 14702039, PMID 17974005